AGORA2 Escherichia coli PA24: Glutamate metabolism
Organism: Escherichia coli PA24
10 reactions and 15 genes.

- D-Glutamate <-> L-glutamate in the cytosol. glutamate racemase (EC 5.1.1.3), encoded by 1005499.3.4694.peg.
- 4-Aminobutanoate + 2-Oxoglutarate <-> L-glutamate + Succinic semialdehyde in the cytosol. 4-aminobutyrate transaminase (EC 2.6.1.19), encoded by ECPA24_RS09220 or ECPA24_RS16305.
- 2-Oxoglutarate + L-alanine <-> L-glutamate + Pyruvate in the cytosol. L-Alanine Transaminase (EC 2.6.1.2), encoded by 1005499.3.2924.peg.
- ATP + L-glutamate + Ammonium -> ADP + L-glutamine + proton + hydrogenphosphate in the cytosol. Glutamine Synthetase (EC 6.3.1.2), encoded by 1005499.3.4583_18.peg.
- L-glutamine + Water -> L-glutamate + Ammonium in the cytosol. glutaminase (EC 1.4.1.13, 1.4.7.1, 3.5.1.2, 3.5.1.38, 4.3.3.6, 6.3.4.2, 6.3.5.2, 6.3.5.4, 6.3.5.5), encoded by 1005499.3.1954.peg or 1005499.3.588.peg.
- L-glutamate + proton -> 4-Aminobutanoate + Carbon dioxide in the cytosol. Glutamate Decarboxylase (EC 4.1.1.15), encoded by ECPA24_RS15620 or ECPA24_RS04885.
- 2 L-glutamate + Nicotinamide adenine dinucleotide phosphate <-> 2-Oxoglutarate + L-glutamine + proton + Nicotinamide adenine dinucleotide phosphate - reduced in the cytosol. L-Glutamate:NADP+ oxidoreductase (transaminating) (EC 1.4.1.13), encoded by ECPA24_RS06380 and (ECPA24_RS06375 or ECPA24_RS09350).
- 2-Oxoglutarate + L-glutamine + proton + Nicotinamide adenine dinucleotide - reduced -> 2 L-glutamate + Nicotinamide adenine dinucleotide in the cytosol. glutamate synthase (NADH2) (EC 1.4.1.13), encoded by 1005499.3.3868_1.peg or 1005499.3.3869_2.peg.
- 1-Pyrroline-5-carboxylate + 2 Water + Nicotinamide adenine dinucleotide -> L-glutamate + proton + Nicotinamide adenine dinucleotide - reduced in the cytosol. 1-pyrroline-5-carboxylate dehydrogenase (EC 1.5.1.12), encoded by ECPA24_RS19050.
- L-Glutamate 5-semialdehyde + Water + Nicotinamide adenine dinucleotide -> L-glutamate + 2 proton + Nicotinamide adenine dinucleotide - reduced in the cytosol. 1-pyrroline-5-carboxylate dehydrogenase (EC 1.5.1.12), encoded by ECPA24_RS19050.